Riboflavin metabolism in an organism or community that the file does not name
Subsystem of TobliquusAS611_SEED_model (emilpaulitz/PCM), a genome-scale metabolic model of an organism or community that the file does not name. It holds 15 reactions and 21 genes.
The model file names no subsystems; reactions are grouped by the subsystem or pathway that their identifiers have in BiGG, VMH, KEGG or MetaCyc, so a group may be only a fragment of its pathway.

reaction | equation | compartment | EC | gene rule | PMID
rxn00121_c0: FAD nucleotidohydrolase | H2O + FAD → AMP + FMN + 2 H+ | cytosol_0 | 3.6.1.18, 3.6.1.9 | KAF6257501.1 | -
rxn00122_c0: ATP:FMN adenylyltransferase | ATP + FMN ⇌ PPi + FAD | cytosol_0 | 2.7.7.2 | KAF6263361.1 or KAF8066396.1 or KAF6266006.1 or KAF8059426.1 | -
rxn00391_c0: Riboflavin-5-phosphate phosphohydrolase (acid optimum) | H2O + FMN ⇌ Phosphate + Riboflavin | cytosol_0 | 3.1.3.-, 3.1.3.102, 3.1.3.2 | KAF8063703.1 or KAF6256642.1 or KAF8061989.1 or EC186987.1 or EC183587.1 | -
rxn00392_c0: ATP:riboflavin 5'-phosphotransferase | ATP + Riboflavin → ADP + FMN + H+ | cytosol_0 | 2.7.1.26 | WOXY01000010.1 | -
rxn00121_d0: FAD nucleotidohydrolase | H2O + FAD → AMP + FMN + 2 H+ | stroma_0 | 3.6.1.18, 3.6.1.9 | KAF6257501.1 | -
rxn00122_d0: ATP:FMN adenylyltransferase | ATP + FMN ⇌ PPi + FAD | stroma_0 | 2.7.7.2 | KAF6263361.1 or KAF8066396.1 or KAF6266006.1 or KAF8059426.1 | -
rxn00391_d0: Riboflavin-5-phosphate phosphohydrolase (acid optimum) | H2O + FMN ⇌ Phosphate + Riboflavin | stroma_0 | 3.1.3.-, 3.1.3.102, 3.1.3.2 | KAF8063703.1 or KAF6256642.1 or KAF8061989.1 or EC186987.1 or EC183587.1 | -
rxn00392_d0: ATP:riboflavin 5'-phosphotransferase | ATP + Riboflavin → ADP + FMN + H+ | stroma_0 | 2.7.1.26 | WOXY01000010.1 | -
rxn00300_d0: GTP 7 8 8 9 dihydrolase diphosphate forming d0 | 3 H2O + GTP → PPi + Formate + 3 H+ + 2,5-Diamino-6-(5'-phosphoribosylamino)-4-pyrimidineone | stroma_0 | 3.5.4.25 | WOXY01002360.1 | -
rxn02475_d0: 2 5 Diamino 6 hydroxy 4 5 phosphoribosylamino pyrimidine 2 aminohydrolase d0 | H2O + H+ + 2,5-Diamino-6-(5'-phosphoribosylamino)-4-pyrimidineone → NH3 + 5-Amino-6--5-phosphoribosylaminouracil | stroma_0 | 3.5.4.26 | KAF6260871.1 or KAF8061418.1 | -
rxn02474_d0: 5-amino-6-(5-phosphoribitylamino)uracil:NADP+ 1'-oxidoreductase | NADP + 5-Amino-6--5-phosphoribitylaminouracil ⇌ NADPH + H+ + 5-Amino-6--5-phosphoribosylaminouracil | stroma_0 | 1.1.1.193 | KAF6260871.1 or KAF8061418.1 | -
rxn05039_d0: pyrimidine phosphatase | H2O + 5-Amino-6--5-phosphoribitylaminouracil ⇌ Phosphate + 4--1-D-Ribitylamino-5-aminouracil | stroma_0 | 3.1.3.-, 3.1.3.104 | KAF8070890.1 or KAF6253611.1 or EC186987.1 or KAF6256642.1 or KAF8061989.1 | -
rxn03080_d0: 5 amino 6 D ribitylaminouracil butanedionetransferase d0 | 4--1-D-Ribitylamino-5-aminouracil + 3-4-dihydroxy-2-butanone4-phosphate ⇌ 2 H2O + Phosphate + H+ + 6-7-Dimethyl-8--1-D-ribityllumazine | stroma_0 | 2.5.1.78 | WOXY01001112.1 or WOXY01002714.1 | -
rxn00048_d0: 6 7 Dimethyl 8 1 D ribityllumazine 6 7 dimethyl 8 1 D ribityllumazine 2 3 butanediyltransferase d0 | H+ + 2 6-7-Dimethyl-8--1-D-ribityllumazine → Riboflavin + 4--1-D-Ribitylamino-5-aminouracil | stroma_0 | 2.5.1.9 | EC186754.1 or EC185520.1 or EC184187.1 | -
rxn05040_d0: D ribulose 5 phosphate formate lyase L 3 4 dihydroxybutan 2 one 4 phosphate forming d0 | D-Ribulose5-phosphate → Formate + H+ + 3-4-dihydroxy-2-butanone4-phosphate | stroma_0 | 4.1.99.12 | WOXY01002360.1 | -

Genes: EC186754.1, EC185520.1, EC184187.1, KAF6257501.1, KAF6263361.1, KAF8066396.1, KAF6266006.1, KAF8059426.1, WOXY01002360.1, KAF8063703.1, KAF6256642.1, KAF8061989.1, EC186987.1, EC183587.1, WOXY01000010.1, KAF6260871.1, KAF8061418.1, WOXY01001112.1, WOXY01002714.1, KAF8070890.1, KAF6253611.1